Formation and hydrolysis of cholesterol esters in Homo sapiens
Subsystem of blankName (saracardoso/Metabolic_Models), a genome-scale metabolic model of Homo sapiens. It holds 173 reactions and 4 genes.

1. MAR03538, EC 3.1.1.13
   cholesterol-ester-laur + H2O => cholesterol + H+ + lauric acid  (lysosome)
   Genes: LIPA or CEL

2. MAR03539, EC 3.1.1.13
   cholesterol-ester-tridec + H2O => cholesterol + H+ + tridecylic acid  (lysosome)
   Genes: LIPA or CEL

3. MAR03540, EC 3.1.1.13
   cholesterol-ester-myrist + H2O => cholesterol + H+ + myristic acid  (lysosome)
   Genes: LIPA or CEL

4. MAR03541, EC 3.1.1.13
   cholesterol-ester-9-tetrade + H2O => (9E)-tetradecenoic acid + cholesterol + H+  (lysosome)
   Genes: LIPA or CEL

5. MAR03542, EC 3.1.1.13
   cholesterol-ester-7-tetrade + H2O => (7Z)-tetradecenoic acid + cholesterol + H+  (lysosome)
   Genes: LIPA or CEL

6. MAR03543, EC 3.1.1.13
   cholesterol-ester-5-tetra + H2O => cholesterol + H+ + physeteric acid  (lysosome)
   Genes: LIPA or CEL

7. MAR03544, EC 3.1.1.13
   cholesterol-ester-penta + H2O => cholesterol + H+ + pentadecylic acid  (lysosome)
   Genes: LIPA or CEL

8. MAR03545, EC 3.1.1.13
   cholesterol-ester-palm + H2O => cholesterol + H+ + palmitate  (lysosome)
   Genes: LIPA or CEL
   Evidence: PMID 11230747, 8112342

9. MAR03546, EC 3.1.1.13
   cholesterol-ester-7-hexa + H2O => 7-palmitoleic acid + cholesterol + H+  (lysosome)
   Genes: LIPA or CEL

10. MAR03547, EC 3.1.1.13
   cholesterol-ester-palmn + H2O => cholesterol + H+ + palmitolate  (lysosome)
   Genes: LIPA or CEL

11. MAR03548, EC 3.1.1.13
   cholesterol-ester-hepta + H2O => cholesterol + H+ + margaric acid  (lysosome)
   Genes: LIPA or CEL

12. MAR03549, EC 3.1.1.13
   cholesterol-ester-10-hepta + H2O => (10Z)-heptadecenoic acid + cholesterol + H+  (lysosome)
   Genes: LIPA or CEL

13. MAR03550, EC 3.1.1.13
   cholesterol-ester-9-heptade + H2O => 9-heptadecylenic acid + cholesterol + H+  (lysosome)
   Genes: LIPA or CEL

14. MAR03551, EC 3.1.1.13
   cholesterol-ester-stea + H2O => cholesterol + H+ + stearate  (lysosome)
   Genes: LIPA or CEL
   Evidence: PMID 11230747, 8112342

15. MAR03552, EC 3.1.1.13
   cholesterol-ester-ol + H2O => cholesterol + H+ + oleate  (lysosome)
   Genes: LIPA or CEL
   Evidence: PMID 11230747, 8112342

16. MAR03553, EC 3.1.1.13
   cholesterol-ester-13-octade + H2O => (13Z)-octadecenoic acid + cholesterol + H+  (lysosome)
   Genes: LIPA or CEL

17. MAR03554, EC 3.1.1.13
   cholesterol-ester-cis-vac + H2O => cholesterol + cis-vaccenic acid + H+  (lysosome)
   Genes: LIPA or CEL

18. MAR03555, EC 3.1.1.13
   cholesterol-ester-9-octa + H2O => cholesterol + elaidate + H+  (lysosome)
   Genes: LIPA or CEL

19. MAR03556, EC 3.1.1.13
   cholesterol-ester-7-octade + H2O => (7Z)-octadecenoic acid + cholesterol + H+  (lysosome)
   Genes: LIPA or CEL

20. MAR03557, EC 3.1.1.13
   cholesterol-ester-6,9-octa + H2O => (6Z,9Z)-octadecadienoic acid + cholesterol + H+  (lysosome)
   Genes: LIPA or CEL

21. MAR03558, EC 3.1.1.13
   cholesterol-ester-nanode + H2O => cholesterol + H+ + nonadecylic acid  (lysosome)
   Genes: LIPA or CEL

22. MAR03559, EC 3.1.1.13
   cholesterol-ester-eico + H2O => cholesterol + eicosanoate + H+  (lysosome)
   Genes: LIPA or CEL

23. MAR03560, EC 3.1.1.13
   cholesterol-ester-13-eicose + H2O => (13Z)-eicosenoic acid + cholesterol + H+  (lysosome)
   Genes: LIPA or CEL

24. MAR03561, EC 3.1.1.13
   cholesterol-ester-11-eico + H2O => cholesterol + cis-gondoic acid + H+  (lysosome)
   Genes: LIPA or CEL

25. MAR03562, EC 3.1.1.13
   cholesterol-ester-9-eicose + H2O => 9-eicosenoic acid + cholesterol + H+  (lysosome)
   Genes: LIPA or CEL

26. MAR03563, EC 3.1.1.13
   cholesterol-ester-8,11-eico + H2O => 8,11-eicosadienoic acid + cholesterol + H+  (lysosome)
   Genes: LIPA or CEL

27. MAR03564, EC 3.1.1.13
   cholesterol-ester-5,8,11-eico + H2O => cholesterol + H+ + mead acid  (lysosome)
   Genes: LIPA or CEL

28. MAR03565, EC 3.1.1.13
   cholesterol-ester-heneico + H2O => cholesterol + H+ + henicosanoic acid  (lysosome)
   Genes: LIPA or CEL

29. MAR03566, EC 3.1.1.13
   cholesterol-ester-docosa + H2O => behenic acid + cholesterol + H+  (lysosome)
   Genes: LIPA or CEL

30. MAR03567, EC 3.1.1.13
   cholesterol-ester-13-docose + H2O => cholesterol + cis-erucic acid + H+  (lysosome)
   Genes: LIPA or CEL

31. MAR03568, EC 3.1.1.13
   cholesterol-ester-11-docose + H2O => cholesterol + cis-cetoleic acid + H+  (lysosome)
   Genes: LIPA or CEL

32. MAR03569, EC 3.1.1.13
   cholesterol-ester-trico + H2O => cholesterol + H+ + tricosanoic acid  (lysosome)
   Genes: LIPA or CEL

33. MAR03570, EC 3.1.1.13
   cholesterol-ester-tetraco + H2O => cholesterol + H+ + lignocerate  (lysosome)
   Genes: LIPA or CEL

34. MAR03571, EC 3.1.1.13
   cholesterol-ester-15-tetra + H2O => cholesterol + H+ + nervonic acid  (lysosome)
   Genes: LIPA or CEL

35. MAR03572, EC 3.1.1.13
   cholesterol-ester-hexacosa + H2O => cerotic acid + cholesterol + H+  (lysosome)
   Genes: LIPA or CEL

36. MAR03573, EC 3.1.1.13
   cholesterol-ester-hexecose + H2O => cholesterol + H+ + ximenic acid  (lysosome)
   Genes: LIPA or CEL

37. MAR03574, EC 3.1.1.13
   cholesterol-ester-linolen + H2O => cholesterol + H+ + linolenate  (lysosome)
   Genes: LIPA or CEL

38. MAR03575, EC 3.1.1.13
   cholesterol-ester-6,9,12,15-octa + H2O => cholesterol + H+ + stearidonic acid  (lysosome)
   Genes: LIPA or CEL

39. MAR03576, EC 3.1.1.13
   cholesterol-ester-8,11,14,17-eico + H2O => cholesterol + H+ + omega-3-arachidonic acid  (lysosome)
   Genes: LIPA or CEL

40. MAR03577, EC 3.1.1.13
   cholesterol-ester-5,8,11,14,17-eico + H2O => cholesterol + EPA + H+  (lysosome)
   Genes: LIPA or CEL

41. MAR03578, EC 3.1.1.13
   cholesterol-ester-7,10,13,16,19-docosa + H2O => cholesterol + DPA + H+  (lysosome)
   Genes: LIPA or CEL

42. MAR03579, EC 3.1.1.13
   cholesterol-ester-9,12,15,18,21-tetra + H2O => (9Z,12Z,15Z,18Z,21Z)-TPA + cholesterol + H+  (lysosome)
   Genes: LIPA or CEL

43. MAR03580, EC 3.1.1.13
   cholesterol-ester-6,9,12,15,18,21-tetra + H2O => (6Z,9Z,12Z,15Z,18Z,21Z)-THA + cholesterol + H+  (lysosome)
   Genes: LIPA or CEL

44. MAR03581, EC 3.1.1.13
   cholesterol-ester-4,7,10,13,16,19-doco + H2O => cholesterol + DHA + H+  (lysosome)
   Genes: LIPA or CEL

45. MAR03582, EC 3.1.1.13
   cholesterol-ester-11,14,17-eico + H2O => (11Z,14Z,17Z)-eicosatrienoic acid + cholesterol + H+  (lysosome)
   Genes: LIPA or CEL

46. MAR03583, EC 3.1.1.13
   cholesterol-ester-13,16,19-doco + H2O => 13,16,19-docosatrienoic acid + cholesterol + H+  (lysosome)
   Genes: LIPA or CEL

47. MAR03584, EC 3.1.1.13
   cholesterol-ester-10,13,16,19-docosa + H2O => 10,13,16,19-docosatetraenoic acid + cholesterol + H+  (lysosome)
   Genes: LIPA or CEL

48. MAR03585, EC 3.1.1.13
   cholesterol-ester-12,15,18,21-tetracosa + H2O => 12,15,18,21-tetracosatetraenoic acid + cholesterol + H+  (lysosome)
   Genes: LIPA or CEL

49. MAR03586, EC 3.1.1.13
   cholesterol-ester-lin + H2O => cholesterol + H+ + linoleate  (lysosome)
   Genes: LIPA or CEL
   Evidence: PMID 11230747, 8112342

50. MAR03587, EC 3.1.1.13
   cholesterol-ester-gamma-lin + H2O => cholesterol + gamma-linolenate + H+  (lysosome)
   Genes: LIPA or CEL

51. MAR03588, EC 3.1.1.13
   cholesterol-ester-dihomo-gamma + H2O => cholesterol + dihomo-gamma-linolenate + H+  (lysosome)
   Genes: LIPA or CEL

52. MAR03589, EC 3.1.1.13
   cholesterol-ester-arach + H2O => arachidonate + cholesterol + H+  (lysosome)
   Genes: LIPA or CEL
   Evidence: PMID 11230747, 8112342

53. MAR03590, EC 3.1.1.13
   cholesterol-ester-7,10,13,16-docosa + H2O => adrenic acid + cholesterol + H+  (lysosome)
   Genes: LIPA or CEL

54. MAR03591, EC 3.1.1.13
   cholesterol-ester-9,12,15,18-tetraco + H2O => (9Z,12Z,15Z,18Z)-TTA + cholesterol + H+  (lysosome)
   Genes: LIPA or CEL

55. MAR03592, EC 3.1.1.13
   cholesterol-ester-6,9,12,15,18-tetraco + H2O => (6Z,9Z,12Z,15Z,18Z)-TPA + cholesterol + H+  (lysosome)
   Genes: LIPA or CEL

56. MAR03593, EC 3.1.1.13
   cholesterol-ester-4,7,10,13,16-docosa + H2O => (4Z,7Z,10Z,13Z,16Z)-DPA + cholesterol + H+  (lysosome)
   Genes: LIPA or CEL

57. MAR03594, EC 3.1.1.13
   cholesterol-ester-11,14-eicosa + H2O => (11Z,14Z)-eicosadienoic acid + cholesterol + H+  (lysosome)
   Genes: LIPA or CEL

58. MAR03595, EC 3.1.1.13
   cholesterol-ester-13,16-docosa + H2O => (13Z,16Z)-docosadienoic acid + cholesterol + H+  (lysosome)
   Genes: LIPA or CEL

59. MAR03596, EC 3.1.1.13
   cholesterol-ester-10,13,16-docosa + H2O => 10,13,16-docosatriynoic acid + cholesterol + H+  (lysosome)
   Genes: LIPA or CEL

60. MAR03625, EC 2.3.1.26
   cholesterol + lauroyl-CoA => cholesterol-ester-laur + CoA  (endoplasmic reticulum)
   Genes: SOAT1 or SOAT2

61. MAR03684, EC 3.1.1.13
   cholesterol-ester-laur + H2O => cholesterol + H+ + lauric acid  (endoplasmic reticulum)
   Genes: LIPA or CEL Closed in the default model.

62. MAR03626, EC 2.3.1.26
   cholesterol + tridecanoyl-CoA => cholesterol-ester-tridec + CoA  (endoplasmic reticulum)
   Genes: SOAT1 or SOAT2

63. MAR03685, EC 3.1.1.13
   cholesterol-ester-tridec + H2O => cholesterol + H+ + tridecylic acid  (endoplasmic reticulum)
   Genes: LIPA or CEL Closed in the default model.

64. MAR03627, EC 2.3.1.26
   cholesterol + myristoyl-CoA => cholesterol-ester-myrist + CoA  (endoplasmic reticulum)
   Genes: SOAT1 or SOAT2

65. MAR03686, EC 3.1.1.13
   cholesterol-ester-myrist + H2O => cholesterol + H+ + myristic acid  (endoplasmic reticulum)
   Genes: LIPA or CEL Closed in the default model.

66. MAR03628, EC 2.3.1.26
   (9E)-tetradecenoyl-CoA + cholesterol => cholesterol-ester-9-tetrade + CoA  (endoplasmic reticulum)
   Genes: SOAT1 or SOAT2

67. MAR03687, EC 3.1.1.13
   cholesterol-ester-9-tetrade + H2O => (9E)-tetradecenoic acid + cholesterol + H+  (endoplasmic reticulum)
   Genes: LIPA or CEL Closed in the default model.

68. MAR03629, EC 2.3.1.26
   (7Z)-tetradecenoyl-CoA + cholesterol => cholesterol-ester-7-tetrade + CoA  (endoplasmic reticulum)
   Genes: SOAT1 or SOAT2

69. MAR03688, EC 3.1.1.13
   cholesterol-ester-7-tetrade + H2O => (7Z)-tetradecenoic acid + cholesterol + H+  (endoplasmic reticulum)
   Genes: LIPA or CEL Closed in the default model.

70. MAR03630, EC 2.3.1.26
   5-tetradecenoyl-CoA + cholesterol => cholesterol-ester-5-tetra + CoA  (endoplasmic reticulum)
   Genes: SOAT1 or SOAT2

71. MAR03689, EC 3.1.1.13
   cholesterol-ester-5-tetra + H2O => cholesterol + H+ + physeteric acid  (endoplasmic reticulum)
   Genes: LIPA or CEL Closed in the default model.

72. MAR03631, EC 2.3.1.26
   cholesterol + pentadecanoyl-CoA => cholesterol-ester-penta + CoA  (endoplasmic reticulum)
   Genes: SOAT1 or SOAT2

73. MAR03690, EC 3.1.1.13
   cholesterol-ester-penta + H2O => cholesterol + H+ + pentadecylic acid  (endoplasmic reticulum)
   Genes: LIPA or CEL Closed in the default model.

74. MAR03632, EC 2.3.1.26
   cholesterol + palmitoyl-CoA => cholesterol-ester-palm + CoA  (endoplasmic reticulum)
   Genes: SOAT1 or SOAT2
   Evidence: PMID 2760547, 7822296, 9242919

75. MAR03691, EC 3.1.1.13
   cholesterol-ester-palm + H2O => cholesterol + H+ + palmitate  (endoplasmic reticulum)
   Genes: LIPA or CEL
   Evidence: PMID 11230747, 8112342 Closed in the default model.

76. MAR03633, EC 2.3.1.26
   7-hexadecenoyl-CoA + cholesterol => cholesterol-ester-7-hexa + CoA  (endoplasmic reticulum)
   Genes: SOAT1 or SOAT2

77. MAR03692, EC 3.1.1.13
   cholesterol-ester-7-hexa + H2O => 7-palmitoleic acid + cholesterol + H+  (endoplasmic reticulum)
   Genes: LIPA or CEL Closed in the default model.

78. MAR03634, EC 2.3.1.26
   cholesterol + palmitoleoyl-CoA => cholesterol-ester-palmn + CoA  (endoplasmic reticulum)
   Genes: SOAT1 or SOAT2
   Evidence: PMID 2760547, 7822296, 9242919

79. MAR03693, EC 3.1.1.13
   cholesterol-ester-palmn + H2O => cholesterol + H+ + palmitolate  (endoplasmic reticulum)
   Genes: LIPA or CEL
   Evidence: PMID 11230747, 8112342 Closed in the default model.

80. MAR03635, EC 2.3.1.26
   cholesterol + heptadecanoyl-CoA => cholesterol-ester-hepta + CoA  (endoplasmic reticulum)
   Genes: SOAT1 or SOAT2

81. MAR03694, EC 3.1.1.13
   cholesterol-ester-hepta + H2O => cholesterol + H+ + margaric acid  (endoplasmic reticulum)
   Genes: LIPA or CEL Closed in the default model.

82. MAR03636, EC 2.3.1.26
   (10Z)-heptadecenoyl-CoA + cholesterol => cholesterol-ester-10-hepta + CoA  (endoplasmic reticulum)
   Genes: SOAT1 or SOAT2

83. MAR03695, EC 3.1.1.13
   cholesterol-ester-10-hepta + H2O => (10Z)-heptadecenoic acid + cholesterol + H+  (endoplasmic reticulum)
   Genes: LIPA or CEL Closed in the default model.

84. MAR03637, EC 2.3.1.26
   9-heptadecenoyl-CoA + cholesterol => cholesterol-ester-9-heptade + CoA  (endoplasmic reticulum)
   Genes: SOAT1 or SOAT2

85. MAR03696, EC 3.1.1.13
   cholesterol-ester-9-heptade + H2O => 9-heptadecylenic acid + cholesterol + H+  (endoplasmic reticulum)
   Genes: LIPA or CEL Closed in the default model.

86. MAR03638, EC 2.3.1.26
   cholesterol + stearoyl-CoA => cholesterol-ester-stea + CoA  (endoplasmic reticulum)
   Genes: SOAT1 or SOAT2
   Evidence: PMID 2760547, 7822296, 9242919

87. MAR03697, EC 3.1.1.13
   cholesterol-ester-stea + H2O => cholesterol + H+ + stearate  (endoplasmic reticulum)
   Genes: LIPA or CEL
   Evidence: PMID 11230747, 8112342 Closed in the default model.

88. MAR03639, EC 2.3.1.26
   (13Z)-octadecenoyl-CoA + cholesterol => cholesterol-ester-13-octade + CoA  (endoplasmic reticulum)
   Genes: SOAT1 or SOAT2

89. MAR03698, EC 3.1.1.13
   cholesterol-ester-13-octade + H2O => (13Z)-octadecenoic acid + cholesterol + H+  (endoplasmic reticulum)
   Genes: LIPA or CEL Closed in the default model.

90. MAR03640, EC 2.3.1.26
   cholesterol + cis-vaccenoyl-CoA => cholesterol-ester-cis-vac + CoA  (endoplasmic reticulum)
   Genes: SOAT1 or SOAT2

91. MAR03699, EC 3.1.1.13
   cholesterol-ester-cis-vac + H2O => cholesterol + cis-vaccenic acid + H+  (endoplasmic reticulum)
   Genes: LIPA or CEL Closed in the default model.

92. MAR03641, EC 2.3.1.26
   cholesterol + oleoyl-CoA => cholesterol-ester-ol + CoA  (endoplasmic reticulum)
   Genes: SOAT1 or SOAT2
   Evidence: PMID 2760547, 7822296, 9242919

93. MAR03700, EC 3.1.1.13
   cholesterol-ester-ol + H2O => cholesterol + H+ + oleate  (endoplasmic reticulum)
   Genes: LIPA or CEL
   Evidence: PMID 11230747, 8112342 Closed in the default model.

94. MAR03642, EC 2.3.1.26
   (9E)-octadecenoyl-CoA + cholesterol => cholesterol-ester-9-octa + CoA  (endoplasmic reticulum)
   Genes: SOAT1 or SOAT2

95. MAR03701, EC 3.1.1.13
   cholesterol-ester-9-octa + H2O => cholesterol + elaidate + H+  (endoplasmic reticulum)
   Genes: LIPA or CEL Closed in the default model.

96. MAR03643, EC 2.3.1.26
   (7Z)-octadecenoyl-CoA + cholesterol => cholesterol-ester-7-octade + CoA  (endoplasmic reticulum)
   Genes: SOAT1 or SOAT2

97. MAR03644, EC 2.3.1.26
   (6Z,9Z)-octadecadienoyl-CoA + cholesterol => cholesterol-ester-6,9-octa + CoA  (endoplasmic reticulum)
   Genes: SOAT1 or SOAT2

98. MAR03703, EC 3.1.1.13
   cholesterol-ester-6,9-octa + H2O => (6Z,9Z)-octadecadienoic acid + cholesterol + H+  (endoplasmic reticulum)
   Genes: LIPA or CEL Closed in the default model.

99. MAR03645, EC 2.3.1.26
   cholesterol + nonadecanoyl-CoA => cholesterol-ester-nanode + CoA  (endoplasmic reticulum)
   Genes: SOAT1 or SOAT2

100. MAR03704, EC 3.1.1.13
   cholesterol-ester-nanode + H2O => cholesterol + H+ + nonadecylic acid  (endoplasmic reticulum)
   Genes: LIPA or CEL Closed in the default model.

101. MAR03646, EC 2.3.1.26
   cholesterol + eicosanoyl-CoA => cholesterol-ester-eico + CoA  (endoplasmic reticulum)
   Genes: SOAT1 or SOAT2

102. MAR03705, EC 3.1.1.13
   cholesterol-ester-eico + H2O => cholesterol + eicosanoate + H+  (endoplasmic reticulum)
   Genes: LIPA or CEL Closed in the default model.

103. MAR03647, EC 2.3.1.26
   (13Z)-eicosenoyl-CoA + cholesterol => cholesterol-ester-13-eicose + CoA  (endoplasmic reticulum)
   Genes: SOAT1 or SOAT2

104. MAR03706, EC 3.1.1.13
   cholesterol-ester-13-eicose + H2O => (13Z)-eicosenoic acid + cholesterol + H+  (endoplasmic reticulum)
   Genes: LIPA or CEL Closed in the default model.

105. MAR03648, EC 2.3.1.26
   (11Z)-eicosenoyl-CoA + cholesterol => cholesterol-ester-11-eico + CoA  (endoplasmic reticulum)
   Genes: SOAT1 or SOAT2

106. MAR03707, EC 3.1.1.13
   cholesterol-ester-11-eico + H2O => cholesterol + cis-gondoic acid + H+  (endoplasmic reticulum)
   Genes: LIPA or CEL Closed in the default model.

107. MAR03649, EC 2.3.1.26
   9-eicosenoyl-CoA + cholesterol => cholesterol-ester-9-eicose + CoA  (endoplasmic reticulum)
   Genes: SOAT1 or SOAT2

108. MAR03708, EC 3.1.1.13
   cholesterol-ester-9-eicose + H2O => 9-eicosenoic acid + cholesterol + H+  (endoplasmic reticulum)
   Genes: LIPA or CEL Closed in the default model.

109. MAR03650, EC 2.3.1.26
   (8Z,11Z)-eicosadienoyl-CoA + cholesterol => cholesterol-ester-8,11-eico + CoA  (endoplasmic reticulum)
   Genes: SOAT1 or SOAT2

110. MAR03709, EC 3.1.1.13
   cholesterol-ester-8,11-eico + H2O => 8,11-eicosadienoic acid + cholesterol + H+  (endoplasmic reticulum)
   Genes: LIPA or CEL Closed in the default model.

111. MAR03651, EC 2.3.1.26
   (5Z,8Z,11Z)-eicosatrienoyl-CoA + cholesterol => cholesterol-ester-5,8,11-eico + CoA  (endoplasmic reticulum)
   Genes: SOAT1 or SOAT2

112. MAR03710, EC 3.1.1.13
   cholesterol-ester-5,8,11-eico + H2O => cholesterol + H+ + mead acid  (endoplasmic reticulum)
   Genes: LIPA or CEL Closed in the default model.

113. MAR03652, EC 2.3.1.26
   cholesterol + heneicosanoyl-CoA => cholesterol-ester-heneico + CoA  (endoplasmic reticulum)
   Genes: SOAT1 or SOAT2

114. MAR03711, EC 3.1.1.13
   cholesterol-ester-heneico + H2O => cholesterol + H+ + henicosanoic acid  (endoplasmic reticulum)
   Genes: LIPA or CEL Closed in the default model.

115. MAR03653, EC 2.3.1.26
   cholesterol + docosanoyl-CoA => cholesterol-ester-docosa + CoA  (endoplasmic reticulum)
   Genes: SOAT1 or SOAT2

116. MAR03712, EC 3.1.1.13
   cholesterol-ester-docosa + H2O => behenic acid + cholesterol + H+  (endoplasmic reticulum)
   Genes: LIPA or CEL Closed in the default model.

117. MAR03654, EC 2.3.1.26
   (13Z)-docosenoyl-CoA + cholesterol => cholesterol-ester-13-docose + CoA  (endoplasmic reticulum)
   Genes: SOAT1 or SOAT2

118. MAR03713, EC 3.1.1.13
   cholesterol-ester-13-docose + H2O => cholesterol + cis-erucic acid + H+  (endoplasmic reticulum)
   Genes: LIPA or CEL Closed in the default model.

119. MAR03655, EC 2.3.1.26
   (11Z)-docosenoyl-CoA + cholesterol => cholesterol-ester-11-docose + CoA  (endoplasmic reticulum)
   Genes: SOAT1 or SOAT2

120. MAR03714, EC 3.1.1.13
   cholesterol-ester-11-docose + H2O => cholesterol + cis-cetoleic acid + H+  (endoplasmic reticulum)
   Genes: LIPA or CEL Closed in the default model.

121. MAR03656, EC 2.3.1.26
   cholesterol + tricosanoyl-CoA => cholesterol-ester-trico + CoA  (endoplasmic reticulum)
   Genes: SOAT1 or SOAT2

122. MAR03715, EC 3.1.1.13
   cholesterol-ester-trico + H2O => cholesterol + H+ + tricosanoic acid  (endoplasmic reticulum)
   Genes: LIPA or CEL Closed in the default model.

123. MAR03657, EC 2.3.1.26
   cholesterol + tetracosanoyl-CoA => cholesterol-ester-tetraco + CoA  (endoplasmic reticulum)
   Genes: SOAT1 or SOAT2

124. MAR03716, EC 3.1.1.13
   cholesterol-ester-tetraco + H2O => cholesterol + H+ + lignocerate  (endoplasmic reticulum)
   Genes: LIPA or CEL Closed in the default model.

125. MAR03658, EC 2.3.1.26
   (15Z)-tetracosenoyl-CoA + cholesterol => cholesterol-ester-15-tetra + CoA  (endoplasmic reticulum)
   Genes: SOAT1 or SOAT2

126. MAR03717, EC 3.1.1.13
   cholesterol-ester-15-tetra + H2O => cholesterol + H+ + nervonic acid  (endoplasmic reticulum)
   Genes: LIPA or CEL Closed in the default model.

127. MAR03659, EC 2.3.1.26
   cholesterol + hexacosanoyl-CoA => cholesterol-ester-hexacosa + CoA  (endoplasmic reticulum)
   Genes: SOAT1 or SOAT2

128. MAR03718, EC 3.1.1.13
   cholesterol-ester-hexacosa + H2O => cerotic acid + cholesterol + H+  (endoplasmic reticulum)
   Genes: LIPA or CEL Closed in the default model.

129. MAR03660, EC 2.3.1.26
   cholesterol + hexacosenoyl-CoA => cholesterol-ester-hexecose + CoA  (endoplasmic reticulum)
   Genes: SOAT1 or SOAT2

130. MAR03719, EC 3.1.1.13
   cholesterol-ester-hexecose + H2O => cholesterol + H+ + ximenic acid  (endoplasmic reticulum)
   Genes: LIPA or CEL Closed in the default model.

131. MAR03661, EC 2.3.1.26
   cholesterol + linolenoyl-CoA => cholesterol-ester-linolen + CoA  (endoplasmic reticulum)
   Genes: SOAT1 or SOAT2
   Evidence: PMID 2760547, 7822296, 9242919

132. MAR03720, EC 3.1.1.13
   cholesterol-ester-linolen + H2O => cholesterol + H+ + linolenate  (endoplasmic reticulum)
   Genes: LIPA or CEL
   Evidence: PMID 11230747, 8112342 Closed in the default model.

133. MAR03662, EC 2.3.1.26
   (6Z,9Z,12Z,15Z)-octadecatetraenoyl-CoA + cholesterol => cholesterol-ester-6,9,12,15-octa + CoA  (endoplasmic reticulum)
   Genes: SOAT1 or SOAT2

134. MAR03721, EC 3.1.1.13
   cholesterol-ester-6,9,12,15-octa + H2O => cholesterol + H+ + stearidonic acid  (endoplasmic reticulum)
   Genes: LIPA or CEL Closed in the default model.

135. MAR03663, EC 2.3.1.26
   (8Z,11Z,14Z,17Z)-eicosatetraenoyl-CoA + cholesterol => cholesterol-ester-8,11,14,17-eico + CoA  (endoplasmic reticulum)
   Genes: SOAT1 or SOAT2

136. MAR03722, EC 3.1.1.13
   cholesterol-ester-8,11,14,17-eico + H2O => cholesterol + H+ + omega-3-arachidonic acid  (endoplasmic reticulum)
   Genes: LIPA or CEL Closed in the default model.

137. MAR03664, EC 2.3.1.26
   (5Z,8Z,11Z,14Z,17Z)-eicosapentaenoyl-CoA + cholesterol => cholesterol-ester-5,8,11,14,17-eico + CoA  (endoplasmic reticulum)
   Genes: SOAT1 or SOAT2

138. MAR03723, EC 3.1.1.13
   cholesterol-ester-5,8,11,14,17-eico + H2O => cholesterol + EPA + H+  (endoplasmic reticulum)
   Genes: LIPA or CEL Closed in the default model.

139. MAR03665, EC 2.3.1.26
   (7Z,10Z,13Z,16Z,19Z)-docosapentaenoyl-CoA + cholesterol => cholesterol-ester-7,10,13,16,19-docosa + CoA  (endoplasmic reticulum)
   Genes: SOAT1 or SOAT2

140. MAR03724, EC 3.1.1.13
   cholesterol-ester-7,10,13,16,19-docosa + H2O => cholesterol + DPA + H+  (endoplasmic reticulum)
   Genes: LIPA or CEL Closed in the default model.

141. MAR03666, EC 2.3.1.26
   (9Z,12Z,15Z,18Z,21Z)-tetracosapentaenoyl-CoA + cholesterol => cholesterol-ester-9,12,15,18,21-tetra + CoA  (endoplasmic reticulum)
   Genes: SOAT1 or SOAT2

142. MAR03725, EC 3.1.1.13
   cholesterol-ester-9,12,15,18,21-tetra + H2O => (9Z,12Z,15Z,18Z,21Z)-TPA + cholesterol + H+  (endoplasmic reticulum)
   Genes: LIPA or CEL Closed in the default model.

143. MAR03667, EC 2.3.1.26
   (6Z,9Z,12Z,15Z,18Z,21Z)-tetracosahexaenoyl-CoA + cholesterol => cholesterol-ester-6,9,12,15,18,21-tetra + CoA  (endoplasmic reticulum)
   Genes: SOAT1 or SOAT2

144. MAR03726, EC 3.1.1.13
   cholesterol-ester-6,9,12,15,18,21-tetra + H2O => (6Z,9Z,12Z,15Z,18Z,21Z)-THA + cholesterol + H+  (endoplasmic reticulum)
   Genes: LIPA or CEL Closed in the default model.

145. MAR03668, EC 2.3.1.26
   (4Z,7Z,10Z,13Z,16Z,19Z)-docosahexaenoyl-CoA + cholesterol => cholesterol-ester-4,7,10,13,16,19-doco + CoA  (endoplasmic reticulum)
   Genes: SOAT1 or SOAT2

146. MAR03727, EC 3.1.1.13
   cholesterol-ester-4,7,10,13,16,19-doco + H2O => cholesterol + DHA + H+  (endoplasmic reticulum)
   Genes: LIPA or CEL Closed in the default model.

147. MAR03669, EC 2.3.1.26
   (11Z,14Z,17Z)-eicosatrienoyl-CoA + cholesterol => cholesterol-ester-11,14,17-eico + CoA  (endoplasmic reticulum)
   Genes: SOAT1 or SOAT2

148. MAR03728, EC 3.1.1.13
   cholesterol-ester-11,14,17-eico + H2O => (11Z,14Z,17Z)-eicosatrienoic acid + cholesterol + H+  (endoplasmic reticulum)
   Genes: LIPA or CEL Closed in the default model.

149. MAR03670, EC 2.3.1.26
   13,16,19-docosatrienoyl-CoA + cholesterol => cholesterol-ester-13,16,19-doco + CoA  (endoplasmic reticulum)
   Genes: SOAT1 or SOAT2

150. MAR03729, EC 3.1.1.13
   cholesterol-ester-13,16,19-doco + H2O => 13,16,19-docosatrienoic acid + cholesterol + H+  (endoplasmic reticulum)
   Genes: LIPA or CEL Closed in the default model.

151. MAR03671, EC 2.3.1.26
   10,13,16,19-docosatetraenoyl-CoA + cholesterol => cholesterol-ester-10,13,16,19-docosa + CoA  (endoplasmic reticulum)
   Genes: SOAT1 or SOAT2

152. MAR03672, EC 2.3.1.26
   12,15,18,21-tetracosatetraenoyl-CoA + cholesterol => cholesterol-ester-12,15,18,21-tetracosa + CoA  (endoplasmic reticulum)
   Genes: SOAT1 or SOAT2

153. MAR03673, EC 2.3.1.26
   cholesterol + linoleoyl-CoA => cholesterol-ester-lin + CoA  (endoplasmic reticulum)
   Genes: SOAT1 or SOAT2
   Evidence: PMID 2760547, 7822296, 9242919

154. MAR03732, EC 3.1.1.13
   cholesterol-ester-lin + H2O => cholesterol + H+ + linoleate  (endoplasmic reticulum)
   Genes: LIPA or CEL
   Evidence: PMID 11230747, 8112342 Closed in the default model.

155. MAR03674, EC 2.3.1.26
   cholesterol + gamma-linolenoyl-CoA => cholesterol-ester-gamma-lin + CoA  (endoplasmic reticulum)
   Genes: SOAT1 or SOAT2
   Evidence: PMID 2760547, 7822296, 9242919

156. MAR03733, EC 3.1.1.13
   cholesterol-ester-gamma-lin + H2O => cholesterol + gamma-linolenate + H+  (endoplasmic reticulum)
   Genes: LIPA or CEL
   Evidence: PMID 11230747, 8112342 Closed in the default model.

157. MAR03675, EC 2.3.1.26
   cholesterol + dihomo-gamma-linolenoyl-CoA => cholesterol-ester-dihomo-gamma + CoA  (endoplasmic reticulum)
   Genes: SOAT1 or SOAT2

158. MAR03734, EC 3.1.1.13
   cholesterol-ester-dihomo-gamma + H2O => cholesterol + dihomo-gamma-linolenate + H+  (endoplasmic reticulum)
   Genes: LIPA or CEL Closed in the default model.

159. MAR03676, EC 2.3.1.26
   arachidonyl-CoA + cholesterol => cholesterol-ester-arach + CoA  (endoplasmic reticulum)
   Genes: SOAT1 or SOAT2
   Evidence: PMID 2760547, 7822296, 9242919

160. MAR03735, EC 3.1.1.13
   cholesterol-ester-arach + H2O => arachidonate + cholesterol + H+  (endoplasmic reticulum)
   Genes: LIPA or CEL
   Evidence: PMID 11230747, 8112342 Closed in the default model.

161. MAR03677, EC 2.3.1.26
   (7Z,10Z,13Z,16Z)-docosatetraenoyl-CoA + cholesterol => cholesterol-ester-7,10,13,16-docosa + CoA  (endoplasmic reticulum)
   Genes: SOAT1 or SOAT2

162. MAR03736, EC 3.1.1.13
   cholesterol-ester-7,10,13,16-docosa + H2O => adrenic acid + cholesterol + H+  (endoplasmic reticulum)
   Genes: LIPA or CEL Closed in the default model.

163. MAR03678, EC 2.3.1.26
   (9Z,12Z,15Z,18Z)-tetracosatetraenoyl-CoA + cholesterol => cholesterol-ester-9,12,15,18-tetraco + CoA  (endoplasmic reticulum)
   Genes: SOAT1 or SOAT2

164. MAR03737, EC 3.1.1.13
   cholesterol-ester-9,12,15,18-tetraco + H2O => (9Z,12Z,15Z,18Z)-TTA + cholesterol + H+  (endoplasmic reticulum)
   Genes: LIPA or CEL Closed in the default model.

165. MAR03679, EC 2.3.1.26
   (6Z,9Z,12Z,15Z,18Z)-tetracosapentaenoyl-CoA + cholesterol => cholesterol-ester-6,9,12,15,18-tetraco + CoA  (endoplasmic reticulum)
   Genes: SOAT1 or SOAT2

166. MAR03738, EC 3.1.1.13
   cholesterol-ester-6,9,12,15,18-tetraco + H2O => (6Z,9Z,12Z,15Z,18Z)-TPA + cholesterol + H+  (endoplasmic reticulum)
   Genes: LIPA or CEL Closed in the default model.

167. MAR03680, EC 2.3.1.26
   (4Z,7Z,10Z,13Z,16Z)-docosapentaenoyl-CoA + cholesterol => cholesterol-ester-4,7,10,13,16-docosa + CoA  (endoplasmic reticulum)
   Genes: SOAT1 or SOAT2

168. MAR03739, EC 3.1.1.13
   cholesterol-ester-4,7,10,13,16-docosa + H2O => (4Z,7Z,10Z,13Z,16Z)-DPA + cholesterol + H+  (endoplasmic reticulum)
   Genes: LIPA or CEL Closed in the default model.

169. MAR03681, EC 2.3.1.26
   (11Z,14Z)-eicosadienoyl-CoA + cholesterol => cholesterol-ester-11,14-eicosa + CoA  (endoplasmic reticulum)
   Genes: SOAT1 or SOAT2

170. MAR03740, EC 3.1.1.13
   cholesterol-ester-11,14-eicosa + H2O => (11Z,14Z)-eicosadienoic acid + cholesterol + H+  (endoplasmic reticulum)
   Genes: LIPA or CEL Closed in the default model.

171. MAR03682, EC 2.3.1.26
   (13Z,16Z)-docosadienoyl-CoA + cholesterol => cholesterol-ester-13,16-docosa + CoA  (endoplasmic reticulum)
   Genes: SOAT1 or SOAT2

172. MAR03741, EC 3.1.1.13
   cholesterol-ester-13,16-docosa + H2O => (13Z,16Z)-docosadienoic acid + cholesterol + H+  (endoplasmic reticulum)
   Genes: LIPA or CEL Closed in the default model.

173. MAR03683, EC 2.3.1.26
   10,13,16-docosatrienoyl-CoA + cholesterol => cholesterol-ester-10,13,16-docosa + CoA  (endoplasmic reticulum)
   Genes: SOAT1 or SOAT2

Genes: LIPA, CEL, SOAT1, SOAT2